1603886.0 (lanl/friendlyNets): superpathway of chorismate metabolism
Organism: Bifidobacterium lemurum
3 reactions and 1 gene.
The model file names no subsystems; reactions are grouped by the subsystem or pathway that their identifiers have in BiGG, VMH, KEGG or MetaCyc, so a group may be only a fragment of its pathway.

1. 1,4-dihydroxy-2-naphthoate octaprenyltransferase (rxn08333_c0), EC 2.5.1.74
   1-4-Dihydroxy-2-naphthoate + Farnesylfarnesylgeraniol => 2-Demethylmenaquinol 8 + CO2 + PPi  (cytosol)
   Genes: QOL33496.1

2. S-adenosylmethione:2-demthylmenaquinole methyltransferase (menaquinone 8) (rxn08130_c0), EC 2.1.1.163
   S-Adenosyl-L-methionine + 2-Demethylmenaquinol 8 => S-Adenosyl-homocysteine + H+ + Menaquinol 8  (cytosol)

3. 5-demethylubiquinone-8 methyltransferase (rxn40674_c0), EC 2.1.1.64
   S-Adenosyl-L-methionine + 2-Octaprenyl-3-methyl-5-hydroxy-6-methoxy-1,4-benzoquinone => S-Adenosyl-homocysteine + H+ + Ubiquinol-8  (cytosol)